Nucleotide metabolism - Phoxinus phoxinus (Eurasian minnow)
KEGG pathway pphx01232
Organism: Phoxinus phoxinus (Eurasian minnow)
Genes are placed on KEGG's reference pathway by orthology. The organism may not use every step.
Only part of this genome's gene assignments is listed here.
Class: Pathway map

Reactions:
* dTMP => dTDP. ATP + dTMP <=> ADP + dTDP (R02094, EC 2.7.4.9). Catalysed by dTMP kinase: dtymk (307006696).
* IMP => Inosine. IMP + H2O <=> Inosine + Orthophosphate (R01126, EC 3.1.3.5). Catalysed by 5'-nucleotidase: nt5c1bb (306983911), nt5c1aa (306986767), nt5m (306989796), LOC306991668 (306991668), LOC306993403 (306993403), nt5c2b (307000287), nt5c1ab (307009207), nt5c2a (307010096), LOC307010943 (307010943).
* AMP => Adenosine. AMP + H2O <=> Adenosine + Orthophosphate (R00183, EC 3.1.3.5). Catalysed by 5'-nucleotidase: nt5c1bb, nt5c1aa, nt5m, LOC306991668, LOC306993403, nt5c2b, nt5c1ab, nt5c2a, LOC307010943.
* Hypoxanthine => Xanthine. Hypoxanthine + NAD+ + H2O <=> Xanthine + NADH + H+ (R01768, EC 1.17.1.4). Catalysed by xanthine dehydrogenase/oxidase: xdh (307009242).
* Hypoxanthine => Xanthine. Hypoxanthine + Oxygen + H2O <=> Xanthine + Hydrogen peroxide (R01769, EC 1.17.3.2). Catalysed by xanthine dehydrogenase/oxidase: xdh.
* IMP => N6-(1,2-Dicarboxyethyl)-AMP. GTP + IMP + L-Aspartate <=> GDP + Orthophosphate + N6-(1,2-Dicarboxyethyl)-AMP (R01135, EC 6.3.4.4). Catalysed by adenylosuccinate synthase: adssl (306984601), adss1 (307009001), adss2 (307010908).
* Xanthosine 5'-phosphate => GMP. ATP + Xanthosine 5'-phosphate + Ammonia <=> AMP + Diphosphate + GMP (R01230, EC 6.3.5.2). Catalysed by GMP synthase (glutamine-hydrolysing): gmps (307002602).
* Xanthosine 5'-phosphate => GMP. ATP + Xanthosine 5'-phosphate + L-Glutamine + H2O <=> AMP + Diphosphate + GMP + L-Glutamate (R01231, EC 6.3.5.2). Catalysed by GMP synthase (glutamine-hydrolysing): gmps.
* GMP => Guanosine. GMP + H2O <=> Guanosine + Orthophosphate (R01227, EC 3.1.3.5). Catalysed by 5'-nucleotidase: nt5c1bb, nt5c1aa, nt5m, LOC306991668, LOC306993403, nt5c2b, nt5c1ab, nt5c2a, LOC307010943.
* Adenine <=> AMP. AMP + Diphosphate <=> Adenine + 5-Phospho-alpha-D-ribose 1-diphosphate (R00190, EC 2.4.2.7). Catalysed by adenine phosphoribosyltransferase: aprt (306983927).
* Hypoxanthine => IMP. IMP + Diphosphate <=> Hypoxanthine + 5-Phospho-alpha-D-ribose 1-diphosphate (R01132, EC 2.4.2.8). Catalysed by hypoxanthine phosphoribosyltransferase: hprt1l (306993603), hprt1 (307008571).
* GMP => IMP. IMP + Ammonia + NADP+ <=> GMP + NADPH + H+ (R01134, EC 1.7.1.7). Catalysed by GMP reductase: gmpr (306986768), gmpr2 (306991925).
* dGMP => Deoxyguanosine. dGMP + H2O <=> Deoxyguanosine + Orthophosphate (R01968, EC 3.1.3.5). Catalysed by 5'-nucleotidase: nt5c1bb, nt5c1aa, nt5m, LOC306991668, LOC306993403, nt5c2b, nt5c1ab, nt5c2a, LOC307010943.
* Guanine => GMP. GMP + Diphosphate <=> Guanine + 5-Phospho-alpha-D-ribose 1-diphosphate (R01229, EC 2.4.2.8). Catalysed by hypoxanthine phosphoribosyltransferase: hprt1l, hprt1.
* UMP => Uridine. UMP + H2O <=> Uridine + Orthophosphate (R00963, EC 3.1.3.5). Catalysed by 5'-nucleotidase: nt5c1bb, nt5c1aa, nt5m, LOC306991668, LOC306993403, nt5c2b, nt5c1ab, nt5c2a, LOC307010943.
* Uridine => UMP. ATP + Uridine <=> ADP + UMP (R00964, EC 2.7.1.48). Catalysed by uridine kinase: LOC306983281 (306983281), uck1 (306984738), uckl1b (306986459), uck2b (306998271), uck2a (307011844), uckl1a (307012043).
* Uridine => UMP. GTP + Uridine <=> GDP + UMP (R00968, EC 2.7.1.48). Catalysed by uridine kinase: LOC306983281, uck1, uckl1b, uck2b, uck2a, uckl1a.
* Uridine <=> Uracil. Uridine + Orthophosphate <=> Uracil + alpha-D-Ribose 1-phosphate (R01876, EC 2.4.2.3). Catalysed by uridine phosphorylase: upp2 (307002226), upp1 (307005847).
* CMP => Cytidine. CMP + H2O <=> Cytidine + Orthophosphate (R00511, EC 3.1.3.5). Catalysed by 5'-nucleotidase: nt5c1bb, nt5c1aa, nt5m, LOC306991668, LOC306993403, nt5c2b, nt5c1ab, nt5c2a, LOC307010943.
* Cytidine => CMP. ATP + Cytidine <=> ADP + CMP (R00513, EC 2.7.1.48). Catalysed by uridine kinase: LOC306983281, uck1, uckl1b, uck2b, uck2a, uckl1a.
* Cytidine => CMP. GTP + Cytidine <=> GDP + CMP (R00517, EC 2.7.1.48). Catalysed by uridine kinase: LOC306983281, uck1, uckl1b, uck2b, uck2a, uckl1a.
* dUMP => dUDP. ATP + dUMP <=> ADP + dUDP (R02098, EC 2.7.4.9). Catalysed by dTMP kinase: dtymk.
* dUMP => Deoxyuridine. dUMP + H2O <=> Deoxyuridine + Orthophosphate (R02102, EC 3.1.3.5). Catalysed by 5'-nucleotidase: nt5c1bb, nt5c1aa, nt5m, LOC306991668, LOC306993403, nt5c2b, nt5c1ab, nt5c2a, LOC307010943.
* dCMP => Deoxycytidine. dCMP + H2O <=> Deoxycytidine + Orthophosphate (R01664, EC 3.1.3.5). Catalysed by 5'-nucleotidase: nt5c1bb, nt5c1aa, nt5m, LOC306991668, LOC306993403, nt5c2b, nt5c1ab, nt5c2a, LOC307010943.
* dTMP => Thymidine. dTMP + H2O <=> Thymidine + Orthophosphate (R01569, EC 3.1.3.5). Catalysed by 5'-nucleotidase: nt5c1bb, nt5c1aa, nt5m, LOC306991668, LOC306993403, nt5c2b, nt5c1ab, nt5c2a, LOC307010943.
* dTTP => dTMP. dTTP + H2O <=> dTMP + Diphosphate (R11323, EC 3.6.1.9). Catalysed by ectonucleotide pyrophosphatase/phosphodiesterase family member 1/3: LOC306987154 (306987154), enpp1 (307012447).
* Adenosine <=> AMP. ATP + Adenosine <=> ADP + AMP (R00185, EC 2.7.1.20). Catalysed by adenosine kinase: adkb (306989556), adka (307010346).
* Xanthine => Xanthosine 5'-phosphate. Xanthosine 5'-phosphate + Diphosphate <=> Xanthine + 5-Phospho-alpha-D-ribose 1-diphosphate (R02142, EC 2.4.2.8). Catalysed by hypoxanthine phosphoribosyltransferase: hprt1l, hprt1.
* Xanthosine 5'-phosphate => Xanthosine. Xanthosine 5'-phosphate + H2O <=> Xanthosine + Orthophosphate (R02719, EC 3.1.3.5). Catalysed by 5'-nucleotidase: nt5c1bb, nt5c1aa, nt5m, LOC306991668, LOC306993403, nt5c2b, nt5c1ab, nt5c2a, LOC307010943.
* ATP => AMP. ATP + H2O <=> AMP + Diphosphate (R00087, EC 3.6.1.9). Catalysed by ectonucleotide pyrophosphatase/phosphodiesterase family member 1/3: LOC306987154, enpp1.
* GTP => GMP. GTP + H2O <=> GMP + Diphosphate (R00426, EC 3.6.1.9). Catalysed by ectonucleotide pyrophosphatase/phosphodiesterase family member 1/3: LOC306987154, enpp1.
* UTP => UMP. UTP + H2O <=> UMP + Diphosphate (R00662, EC 3.6.1.9). Catalysed by ectonucleotide pyrophosphatase/phosphodiesterase family member 1/3: LOC306987154, enpp1.
* CTP => CMP. CTP + H2O <=> CMP + Diphosphate (R00515, EC 3.6.1.9). Catalysed by ectonucleotide pyrophosphatase/phosphodiesterase family member 1/3: LOC306987154, enpp1.
* 2'-Deoxyinosine 5'-phosphate => Deoxyinosine. 2'-Deoxyinosine 5'-phosphate + H2O <=> Deoxyinosine + Orthophosphate (R12958, EC 3.1.3.5). Catalysed by 5'-nucleotidase: nt5c1bb, nt5c1aa, nt5m, LOC306991668, LOC306993403, nt5c2b, nt5c1ab, nt5c2a, LOC307010943.
* dAMP => Deoxyadenosine. dAMP + H2O <=> Deoxyadenosine + Orthophosphate (R02088, EC 3.1.3.5). Catalysed by 5'-nucleotidase: nt5c1bb, nt5c1aa, nt5m, LOC306991668, LOC306993403, nt5c2b, nt5c1ab, nt5c2a, LOC307010943.

Modules complete in this genome:
* Adenine ribonucleotide biosynthesis, IMP => ADP,ATP (M00049)
